Results_IEM_Recon3DStar (opencobra/COBRA.papers): Steroid metabolism
Organism: Homo sapiens
61 reactions and 48 genes.

1. 5Alpha-Dihydrotestosterone Sulfotransferase (_5ADTSTSTERONESULT), EC 2.8.2.2
   3'-Phosphoadenylyl sulfate + 5alpha-Dihydrotestosterone → H+ + Adenosine 3',5'-bisphosphate + 5alpha-Dihydrotestosterone sulfate  (cytosol)
   Genes: SULT2A1 or SULT1A3
   Evidence: PMID 1588921, 16399349

2. 11-Beta-Hydroxysteroid Dehydrogenase Type 1 (_HSD11B1r), EC 2.3.1.78
   H+ + NADPH + Cortsn r ⇌ NADP+ + Crtsl c  (endoplasmic reticulum)
   Genes: HSD11B1 or HSD11B1
   Evidence: PMID 15591281, 8993162
   Note: The proton is located in the lysosome since it comes from oxidation of the NH3+ group in glucosamine. This reaction assumes that the other proton liberated from glucosamine reduces coa in the cytosol. NCD

3. 11-Beta-Hydroxysteroid Dehydrogenase Type 2 (_HSD11B2r), EC 2.3.1.78
   H+ + NADH + Cortsn r ⇌ NAD+ + Crtsl c  (endoplasmic reticulum)
   Genes: HSD11B2
   Evidence: PMID 15591281, 8993162
   Note: The proton is located in the lysosome since it comes from oxidation of the NH3+ group in glucosamine. This reaction assumes that the other proton liberated from glucosamine reduces coa in the cytosol. NCD

4. 3 Beta-Hydroxysteroid Dehydrogenase/Delta 5->4-Isomerase Type I (_HSD3B11r), EC 1.1.1.62
   NAD+ + Prgnlone c → H+ + NADH + Prgstrn c  (endoplasmic reticulum)
   Genes: HSD3B2
   Evidence: PMID 14643063
   Note: see PMID: 14643063 inferred use of O2 for oxidation - biochemical details have not yet been experimentally elucidated NJ

5. Cytochrome P450 17A1 (_P45017A3r), EC 1.14.15.4
   O2 + H+ + NADPH + Prgstrn c → H2O + NADP+ + 17alpha-Hydroxyprogesterone  (endoplasmic reticulum)
   Genes: CYP17A1
   Evidence: PMID 1741400
   Note: Characterization of cyp11b1 activity in transfected cos-7 cells using 11-deoxycorticosterone (DOC) as substrate and corticosterone formation quantifed by HPLC

6. Cytochrome P450 17A1 (_P45017A4r), EC 1.14.15.4
   0.5 O2 + H+ + NADPH + 17alpha-Hydroxyprogesterone → Acetaldehyde + H2O + NADP+ + Androst-4-ene-3,17-dione  (endoplasmic reticulum)
   Genes: CYP17A1
   Evidence: PMID 15755848, 1741400
   Note: both PMID's refer to enzymatic data being characterised in transfected (with human cyp11b1) cos-7 cells for the conversion of  11-deoxycortisol to cortisol

7. 17-Beta-Hydroxysteroid Dehydrogenase (_HSD17B2r), EC 2.3.1.78
   H+ + NADH + Androst-4-ene-3,17-dione → NAD+ + Tststerone c  (endoplasmic reticulum)
   Genes: HSD17B2
   Evidence: PMID 15591281, 8993162
   Note: The proton is located in the lysosome since it comes from oxidation of the NH3+ group in glucosamine. This reaction assumes that the other proton liberated from glucosamine reduces coa in the cytosol. NCD

8. Aromatase (_P45019A2r), EC 1.14.99.9
   2 O2 + NADPH + Tststerone c → 2 H2O + NADP+ + Estradiol c + Formate  (endoplasmic reticulum)
   Genes: CYP19A1 or CYP19A1
   Evidence: PMID 7893148
   Note: cytosolic by default - RETURN AND CHECK AFTER DEEPER LIT SEARCH NJ. Kinetic studies conducted with recombinant e.coli transfected with human p450c17 with pregnenolone as substrate

9. Cytochrome P450 1B1 (_P4501B1r), EC 1.14.99.9
   O2 + H+ + NADPH + Estradiol c → H2O + NADP+ + 4,17 dihydroxy estradiol  (endoplasmic reticulum)
   Genes: CYP1B1 or CYP3A4
   Evidence: PMID 12915666, 7893148
   Note: ER noted in locuslink ref - RETURN AND CHECK AFTER DEEPER LIT SEARCH NJ. PMID_12915666 quantifies kinetic parameters using microsomal proteins from fetal testicular tissue with tritiated hydroxy-pregnenolone as substrate

10. UDP-Glucuronosyltransferase 1-10 Precursor, Microsomal (_UGT1A6r), EC 2.4.1.17
   Estradiol c + UDP-D-glucuronate → 17beta-estradiol 3-glucosiduronic acid + UDP C9H11N2O12P2  (endoplasmic reticulum)
   Genes: UGT1A10 or UGT1A8
   Evidence: PMID 15117964, 9295054

11. UDP-Glucuronosyltransferase 1-10 Precursor, Microsomal (_UGT1A10r), EC 2.4.1.117
   Bilirubin cytosol + UDP-D-glucuronate ⇌ Bilirubin monoglucuronide + UDP C9H11N2O12P2  (endoplasmic reticulum)
   Genes: UGT1A8
   Evidence: PMID 15911612, 1730575, 3093474

12. ESTRr (_ESTRr)
   O2 + H+ + NADPH + Estradiol c → H2O + NADP+ + Estriol c  (endoplasmic reticulum)

13. UDP-Glucuronosyltransferase 1-10 Precursor, Microsomal (_UGT1A8r), EC 2.4.1.17
   Estriol c + UDP-D-glucuronate → 16-Glucuronide-estriol + UDP C9H11N2O12P2  (endoplasmic reticulum)
   Genes: UGT2B4 or UGT1A10 or UGT2B28 or UGT1A8
   Evidence: PMID 11300766, 14643063, 15117964, 9295054

14. Cytochrome P450 P450 3A43 (_P4503A43r), EC 1.14.13.15
   O2 + H+ + NADPH + Tststerone c → H2O + NADP+ + W hydroxy testosterone; 19-Hydroxytestosterone  (endoplasmic reticulum)
   Genes: CYP3A43 or CYP3A43 or CYP3A43
   Evidence: PMID 7893148
   Note: from uniprot NJ

15. Cytochrome P450 P450 3A7 (_P4503A7r), EC 1.14.99.9
   O2 + H+ + NADPH + Tststerone c → 6 beta hydroxy testosterone + H2O + NADP+  (endoplasmic reticulum)
   Genes: CYP3A7
   Evidence: PMID 12915666, 7893148
   Note: ER noted in locuslink ref - RETURN AND CHECK AFTER DEEPER LIT SEARCH NJ. PMID_12915666 quantifies kinetic parameters using microsomal proteins from fetal testicular tissue with tritiated hydroxy-pregnenolone as substrate

16. 3-Oxo-5-Alpha-Steroid 4-Dehydrogenase (_SR5ARr), EC 2.5.1.22
   H+ + NADPH + Tststerone c → 5alpha-Dihydrotestosterone + NADP+  (endoplasmic reticulum)
   Genes: SRD5A2 or SRD5A1
   Evidence: PMID 7546290

17. UDP-Glucuronosyltransferase 1-10 Precursor, Microsomal (_UGT1A9r), EC 2.4.1.17
   5alpha-Dihydrotestosterone + UDP-D-glucuronate → 5alpha-Dihydrotestosterone glucuronide + UDP C9H11N2O12P2  (endoplasmic reticulum)
   Genes: UGT2B28
   Evidence: PMID 11300766, 15117964, 9295054

18. UDP-Glucuronosyltransferase 1-10 Precursor, Microsomal (_UGT1A4r)
   Tststerone c + UDP-D-glucuronate → UDP C9H11N2O12P2 + Testosterone 3-glucosiduronic acid  (endoplasmic reticulum)
   Genes: UGT1A10 or UGT2B28 or UGT1A8
   Evidence: PMID 15082721, 15607426

19. Aromatase (_P45019A1r), EC 1.14.15.4
   2 O2 + NADPH + Androst-4-ene-3,17-dione → 2 H2O + NADP+ + Estrone cytosol + Formate  (endoplasmic reticulum)
   Genes: CYP19A1 or CYP19A1
   Evidence: PMID 1741400
   Note: Characterization of cyp11b1 activity in transfected cos-7 cells using 11-deoxycorticosterone (DOC) as substrate and quantifying aldosterone production by HPLC

20. Testicular 17-Beta-Hydroxysteroid Dehydrogenase (_HSD17B7r), EC 1.1.1.62
   H+ + NADPH + Estrone cytosol → NADP+ + Estradiol c  (endoplasmic reticulum)
   Genes: HSD17B7
   Evidence: PMID 12943747
   Note: direct enzymatic rates quantified in human brain tissue

21. 17-Beta-Hydroxysteroid Dehydrogenase (_HSD17B8r), EC 1.1.1.62
   H+ + NADH + Estrone cytosol → NAD+ + Estradiol c  (endoplasmic reticulum)
   Genes: HSD17B2
   Evidence: PMID 8099587
   Note: microsomal NAD as cofactor HSD type 2 recheck/confirm comparmentalization - type 1: cytosol, types 2,3: microsomes NJ

22. UDP-Glucuronosyltransferase 1-10 Precursor, Microsomal (_UGT1A1r), EC 2.4.1.22
   Estrone cytosol + UDP-D-glucuronate → Estrone 3-glucosiduronic acid + UDP C9H11N2O12P2  (endoplasmic reticulum)
   Genes: UGT1A10 or UGT1A8
   Evidence: PMID 11419947

23. 3-Oxo-5-Alpha-Steroid 4-Dehydrogenase (_SR5AR2r), EC 1.1.1.153
   H+ + NADPH + Androst-4-ene-3,17-dione → NADP+ + 5alpha-androstane-3,17-dione  (endoplasmic reticulum)
   Genes: SRD5A1 or SRD5A2
   Evidence: PMID 10727395
   Note: unknown mechanism, however sphingosine manages to get in different compartments of cells. NOT presumed to be flip-flop. NJ

24. 3 Alpha-Hydroxysteroid Dehydrogenase (Type 3) (_HSD3A1r), EC 3.10.1.1
   H+ + NADH + 5alpha-androstane-3,17-dione ⇌ Andrstrn c + NAD+  (endoplasmic reticulum)
   Genes: AKR1C4
   Evidence: PMID 7493035, 8993162, 9405287
   Note: see Russell bile acid synthesis review paper in human recon citation db adamanski et al Steroids (1997) 62:159 notes cofactor NADP/NADPH use

25. 17-Beta-Hydroxysteroid Dehydrogenase (Type 7) (_HSD17B9r)
   1.5 O2 + Andrstrn c + H+ + NADPH → 2 H2O + NADP+ + 16alpha-hydroxydehydroepiandrosterone  (endoplasmic reticulum)
   Genes: HSD17B7
   Evidence: PMID 1503811
   Note: see Russell bile acid synthesis review paper in human recon citation db adamanski et al Steroids (1997) 62:159 notes cofactor NADP/NADPH use

26. 3 Beta-Hydroxysteroid Dehydrogenase Type 1 (_HSD3B2r), EC 2.3.1.78
   H+ + NADH + 16alpha-hydroxydehydroepiandrosterone → H2O + NAD+ + 5alpha-androstane-3,17-dione  (endoplasmic reticulum)
   Genes: HSD3B2
   Evidence: PMID 16023337
   Note: progesterone prduction measured after the incubation of human granulosa cells with pregnenolone

27. 3 Alpha-Hydroxysteroid Dehydrogenase (Type 3) (_HSD3A2r), EC 1.1.1.62
   H+ + NADPH + 5alpha-androstane-3,17-dione ⇌ Andrstrn c + NADP+  (endoplasmic reticulum)
   Genes: AKR1C4
   Evidence: PMID 12732193
   Note: Recombinant cDNA from human granulosa cells were purified and used in an enzyme assay, Km and Kcat values quantified

28. UDP-Glucuronosyltransferase 1-10 Precursor, Microsomal (_UGT1A3r), EC 2.4.1.80
   Andrstrn c + UDP-D-glucuronate → Androsterone glucuronide + UDP C9H11N2O12P2  (endoplasmic reticulum)
   Genes: UGT2B7 or UGT1A10 or UGT2B28 or UGT1A8 or UGT2B17
   Evidence: PMID 8643456

29. 3 Beta-Hydroxysteroid Dehydrogenase Type 1 (_HSD3B3r), EC 2.3.1.78
   H+ + NADPH + 16alpha-hydroxydehydroepiandrosterone → H2O + NADP+ + 5alpha-androstane-3,17-dione  (endoplasmic reticulum)
   Genes: HSD3B2
   Evidence: PMID 16023337
   Note: progesterone prduction measured after the incubation of human granulosa cells with pregnenolone

30. Testicular 17-Beta-Hydroxysteroid Dehydrogenase (_HSD17B3r)
   H+ + NADPH + Androst-4-ene-3,17-dione → NADP+ + Tststerone c  (endoplasmic reticulum)
   Genes: HSD17B3

31. Steroid 21-Hydroxylase (_P45021A2r), EC 1.14.99.9
   O2 + H+ + NADPH + 17alpha-Hydroxyprogesterone → 11docrtsl c + H2O + NADP+  (endoplasmic reticulum)
   Genes: CYP21A2
   Evidence: PMID 12915666
   Note: ER noted in locuslink ref - RETURN AND CHECK AFTER DEEPER LIT SEARCH NJ. Kinetic parameters quantified using microsomal proteins from fetal testicular tissue with tritiated hydroxy-progesterone as substrate

32. Steroid 21-Hydroxylase (_P45021A1r), EC 1.14.99.9
   O2 + H+ + NADPH + Prgstrn c → 11-Deoxycorticosterone + H2O + NADP+  (endoplasmic reticulum)
   Genes: CYP21A2
   Evidence: PMID 7893148
   Note: ER inferred from lit ref  - RETURN AND CHECK AFTER DEEPER LIT SEARCH NJ. Kinetic studies conducted with recombinant e.coli transfected with human p450c17 with progesterone used as substrate and 17alpha-hydroxyprogesterone formation quantified

33. Cytochrome P450 11A1, Mitochondrial [Precursor] (_P45011A1m), EC 2.6.1.13
   2 O2 + H+ + NADPH + Chsterol c → 2 H2O + NADP+ + 4-Methylpentanal + Prgnlone c  (mitochondrion)
   Genes: CYP11A1
   Evidence: PMID 9514741
   Note: kh 1/7/03 SAB m

34. Steroid 11-Beta-Hydroxylase (_P45011B11m), EC 1.8.1.4
   11-Deoxycorticosterone + O2 + H+ + NADPH → H2O + NADP+ + Corticosterone  (mitochondrion)
   Genes: CYP11B1
   Evidence: PMID 11591158, 11891586, 12049641, 1348489, 14770310, 7534987, 8954799

35. Steroid 11-Beta-Hydroxylase (_P45011B12m), EC 2.4.2.10
   11docrtsl c + O2 + H+ + NADPH → H2O + NADP+ + Crtsl c  (mitochondrion)
   Genes: CYP11B1
   Evidence: PMID 3279416, 6574608, 6893554, 9042911

36. Steroid 11-Beta-Hydroxylase (_P45011B21m)
   11-Deoxycorticosterone + 2 O2 + H+ + NADPH → 2 H2O + NADP+ + Aldstrn c  (mitochondrion)
   Genes: CYP11B2
   Evidence: PMID 12759755

37. Cytochrome P450 17A1 (_P45017A1r), EC 4.1.1.23
   O2 + H+ + NADPH + Prgnlone c → H2O + NADP+ + 17alpha-Hydroxypregnenolone  (endoplasmic reticulum)
   Genes: CYP17A1
   Evidence: PMID 15240345

38. 3 Beta-Hydroxysteroid Dehydrogenase/Delta 5->4-Isomerase Type I (_HSD3B13r), EC 1.1.1.225
   NAD+ + 17alpha-Hydroxypregnenolone → H+ + NADH + 17alpha-Hydroxyprogesterone  (endoplasmic reticulum)
   Genes: HSD3B2
   Evidence: PMID 14643063, 7650035
   Note: Microsomal rxn see PMID: 14643063 substrate specificity still not clear (nad vs nadp) NJ

39. Cytochrome P450 17A1 (_P45017A2r), EC 1.14.15.67
   0.5 O2 + H+ + NADPH + 17alpha-Hydroxypregnenolone → Acetaldehyde + H2O + NADP+ + Dehydroepiandrosterone  (endoplasmic reticulum)
   Genes: CYP17A1
   Evidence: PMID 16232916
   Note: reaction sequence mx steps, grouped into single reaction uses adrenal ferredoxin NJ

40. 3 Beta-Hydroxysteroid Dehydrogenase/Delta 5->4-Isomerase Type I (_HSD3B12r), EC 1.1.1.225
   NAD+ + Dehydroepiandrosterone → H+ + NADH + Androst-4-ene-3,17-dione  (endoplasmic reticulum)
   Genes: HSD3B2
   Evidence: PMID 14643063, 7650035
   Note: Microsomal rxn see PMID: 14643063 substrate specificity still not clear (nad vs nadp) NJ

41. Steryl-Sulfatase (_STS1r), EC 2.3.1.21
   H2O + Dehydroepiandrosterone sulfate → H+ + Dehydroepiandrosterone + Sulfate  (endoplasmic reticulum)
   Genes: STS

42. Steryl-Sulfatase (_RE1100R), EC 3.2.1.1
   H2O + Cholesterol sulfate ⇌ H+ + Chsterol c + Sulfate  (endoplasmic reticulum)
   Genes: STS
   Evidence: PMID 385176, 8528071, 890964

43. Testosterone Sulfotransferase (_TSTSTERONESULT), EC 1.4.3.4
   3'-Phosphoadenylyl sulfate + Tststerone c → H+ + Adenosine 3',5'-bisphosphate + Tststerones c  (cytosol)
   Genes: SULT2A1 or SULT2A1 or SULT1A3
   Evidence: PMID 15035803, 8920635, 9653080, 9924972

44. UDP-Glucuronosyltransferase 1-10 Precursor, Microsomal (_UGT1A2r), EC 5.1.3.2
   Bilirubin cytosol + 2 UDP-D-glucuronate → Bilirubin beta-diglucuronide + 2 UDP C9H11N2O12P2  (endoplasmic reticulum)
   Genes: UGT1A10 or UGT1A8 or UGT1A6 or UGT1A5 or UGT1A9 or UGT1A1 or UGT1A3 or UGT1A7 or UGT1A4
   Evidence: PMID 11784306, 8889805, 9010752, 9399569, 9562625

45. 17Beta-Estradiol 17-Dehydrogenase (_RE2766C), EC 4.2.1.96
   NADP+ + Tststerone c ⇌ H+ + NADPH + Androst-4-ene-3,17-dione  (cytosol)
   Genes: RDH8
   Evidence: PMID 8921004

46. Hydroxylation of Androst-4-Ene-3, 17-Dione (_AND19ONEc)
   O2 + H+ + NADPH + Androst-4-ene-3,17-dione → H2O + NADP+ + 19-Hydroxyandrost-4-Ene-3,17-Dione  (cytosol)
   Genes: CYP2D6

47. ESTR2r (_ESTR2r)
   H+ + NADH + 16alpha-Hydroxyestrone → NAD+ + Estriol c  (endoplasmic reticulum)

48. 3Alpha, 7Alpha, 12Alpha-Trihydroxy-5Beta-Cholest-24-Enoyl Coenzyme A Hydratase (_HMR_1644), EC 3.6.3.44, 3.6.3.1
   H2O + 3alpha,7alpha,12alpha-Trihydroxy-5beta-cholest-24-enoyl-CoA → 3alpha,7alpha,12alpha,24-Tetrahydroxy-5beta-cholestanoyl-CoA  (mitochondrion)
   Genes: HSD17B4
   Evidence: PMID 10856719
   Note: vescicular transport of phospholipids into the cell

49. 3-Hydroxyacyl Coenzyme A Dehydrogenase (_HMR_1651)
   NAD+ + 3alpha,7alpha,12alpha,24-Tetrahydroxy-5beta-cholestanoyl-CoA ⇌ H+ + NADH + 3alpha,7alpha,12alpha-Trihydroxy-5beta-24-oxocholestanoyl-CoA  (mitochondrion)
   Genes: HSD17B10 or HADHA or HADH
   Note: succinylacetone has been proposed as the presumed toxin in tyrosinemia because of its sturctural similarity to maleic acid. Normal rats injected with this compound develop proteinuria, glucosuria, and aminoaciduira. Renal tubules incubated with succinylacetone have reduced amino acid, sugar, and phosphate transport, ATP levels and o2 consumption. succinylacetone inhibits renal brush-border membrane transport and alters membrane fluidity. thus, succinylacetone may be the cause of fanconi syndrome in tyrosinemia.

50. Aldo-Keto Reductase Family 1, Member C1 (Chlordecone Reductase (_AKR1C1), EC 1.3.1.20
   H+ + NADPH + Prgstrn c → NADP+ + 20alpha-Hydroxyprogesterone  (cytosol)
   Genes: AKR1C1
   Evidence: PMID 8486699

51. Steroid Sulfotransferase (_CHSTEROLSULT), EC 2.8.2.2
   3'-Phosphoadenylyl sulfate + Chsterol c → H+ + Adenosine 3',5'-bisphosphate + Cholesterol sulfate  (cytosol)
   Genes: SULT2B1 or SULT1A3
   Evidence: PMID 12145317, 9799594

52. Steryl-Sulfatase (_RE1100C), EC 3.2.1.1
   H2O + Cholesterol sulfate ⇌ H+ + Chsterol c + Sulfate  (cytosol)
   Genes: STS
   Evidence: PMID 385176, 8528071, 890964

53. Steryl-Sulfatase (_RE1135C)
   H2O + Pregnenolone sulfate ⇌ H+ + Sulfate + Prgnlone c  (cytosol)
   Genes: STS
   Evidence: PMID 10969042, 11815627

54. 3 Beta-Hydroxysteroid Dehydrogenase/Delta 5->4-Isomerase Type I (_HSD3B11), EC 1.1.1.62
   NAD+ + Prgnlone c → H+ + NADH + Prgstrn c  (cytosol)
   Genes: HSD3B1
   Evidence: PMID 8099587
   Note: microsomal NAD as cofactor HSD type 2 recheck/confirm comparmentalization - type 1: cytosol, types 2,3: microsomes NJ

55. Steroid Sulfotransferase (_PRGNLONESULT), EC 1.3.3.4
   3'-Phosphoadenylyl sulfate + Prgnlone c → H+ + Adenosine 3',5'-bisphosphate + Pregnenolone sulfate  (cytosol)
   Genes: SULT2A1 or SULT2B1 or SULT1A3
   Evidence: PMID 8771201

56. Formation of 21-Hydroxypregnenolone (_21HPRGNLONE)
   O2 + H+ + NADPH + Prgnlone c → H2O + NADP+ + 21-Hydroxypregnenolone  (cytosol)
   Genes: CYP21A2

57. Dehydroepiandrosterone Sulfotransferase (_DHEASULT), EC 2.8.2.2
   3'-Phosphoadenylyl sulfate + Dehydroepiandrosterone → H+ + Adenosine 3',5'-bisphosphate + Dehydroepiandrosterone sulfate  (cytosol)
   Genes: SULT1E1 or SULT2A1 or SULT1A3
   Evidence: PMID 11535246, 1588921

58. Steryl-Sulfatase (_STS1), EC 2.4.99.7
   H2O + Dehydroepiandrosterone sulfate → H+ + Dehydroepiandrosterone + Sulfate  (cytosol)
   Genes: STS
   Note: interaction between peroxisomes and ER (some enzymes on the outer membrane) NJ

59. Estrogen Sulfotransferase (_ESTSULT), EC 2.8.2.4
   3'-Phosphoadenylyl sulfate + Estrone cytosol → H+ + Adenosine 3',5'-bisphosphate + Estrone 3-sulfate  (cytosol)
   Genes: SULT1E1 or SULT1A1 or SULT1A1 or SULT1A1 or SULT1A1 or SULT1A1 or SULT1A3
   Evidence: PMID 11535246, 8185618

60. Steryl-Sulfatase (_STS2), EC 2.4.99.7
   H2O + Estrone 3-sulfate → H+ + Estrone cytosol + Sulfate  (cytosol)
   Genes: STS

61. Testicular 17-Beta-Hydroxysteroid Dehydrogenase (_HSD17B1), EC 2.3.1.78
   H+ + NADPH + Estrone cytosol ⇌ NADP+ + Estradiol c  (cytosol)
   Genes: HSD17B1 or HSD17B8
   Evidence: PMID 15591281, 8993162
   Note: The proton is located in the lysosome since it comes from oxidation of the NH3+ group in glucosamine. This reaction assumes that the other proton liberated from glucosamine reduces coa in the cytosol. NCD